Pentose and glucuronate interconversions in Cutibacterium acnes HL030PA1
Subsystem of AGORA2 Cutibacterium acnes HL030PA1, a genome-scale metabolic model of Cutibacterium acnes HL030PA1, version 2.01. It holds 18 reactions and 25 genes.

reaction | equation | compartment | EC | gene rule | PMID
D-Arabinonate hydro-lyase | D-Arabinonate <-> 2-Dehydro-3-deoxy-D-xylonate + Water | cytosol | - | WP_002530836.1 | -
L-arabinose isomerase | L-arabinose <-> L-Ribulose | cytosol | 5.3.1.4 | HMPREF9601_RS08745 or HMPREF9601_RS04745 | -
GDP-L-galactose phosphorylase | hydrogenphosphate + GDP-L-galactose <-> D-galactopyranose 1-phosphate + GDP + proton | cytosol | - | WP_002517349.1 | -
L-Galactono-1,4-lactone:oxygen 3-oxidoreductase | L-Galactono-1,4-lactone + O2 <-> L-ascorbate + Hydrogen peroxide + proton | cytosol | - | WP_011183984.1 or WP_002518713.1 | -
D-Galactono-1,4-lactone hydroxyacylhydrolase | gamma-D-Galactonolactone + Water <-> D-Galactonate + proton | cytosol | - | WP_002524074.1 | -
ATP:D-galacturonate 1-phosphotransferase | ATP + D-Galacturonate <-> ADP + D-Galacturonate 1-phosphate | cytosol | - | WP_002531245.1 | -
glucuronate isomerase (D-glucuronate) | D-glucuronate <-> D-Fructuronate | cytosol | 5.3.1.12 | WP_002530879.1 or HMPREF9601_RS08595 | -
Mannonate oxidoreductase | D-Mannonate + Nicotinamide adenine dinucleotide <-> D-Fructuronate + proton + Nicotinamide adenine dinucleotide - reduced | cytosol | 1.1.1.57 | HMPREF9601_RS08590 | -
glucuronate isomerase (D-galacturonate) | D-Galacturonate <-> D-Tagaturonate | cytosol | 5.3.1.12 | HMPREF9601_RS08595 or WP_002530879.1 | -
D-mannonate hydrolyase | D-Mannonate -> 2-Dehydro-3-deoxy-D-gluconate + Water | cytosol | 4.2.1.8 | WP_002515832.1 or HMPREF9601_RS08585 | -
2-dehydro-3-deoxygluconokinase | 2-Dehydro-3-deoxy-D-gluconate + ATP -> 2-Dehydro-3-deoxy-D-gluconate 6-phosphate + ADP + proton | cytosol | 2.7.1.178, 2.7.1.45 | HMPREF9601_RS04375 | -
L-ribulose-5-phosphate 3-epimerase | L-Ribulose 5-phosphate <-> L-Xylulose 5-phosphate | cytosol | 5.1.3.22, 5.-.-.- | 765103.3.2117_38.peg | -
L-ribulose-phosphate 4-epimerase | L-Ribulose 5-phosphate <-> D-xylulose 5-phosphate(2-) | cytosol | 5.1.3.4 | HMPREF9601_RS00095 or WP_002517932.1 or HMPREF9601_RS08575 or WP_002515754.1 | -
UDP galactose:undecaprenyl-phosphate galactose phosphotransferase | Undecaprenyl phosphate + UDP-D-galactose(2-) <-> alpha-D-Galactosyl-diphosphoundecaprenol + UMP | cytosol | - | HMPREF9601_RS04275 | -
UDP-glucose 4,6-hydro-lyase (UDP-4-dehydro-6-deoxy-D-glucose-forming) | UDPglucose <-> Water + UDP-4-dehydro-6-deoxy-D-glucose | cytosol | - | HMPREF9601_RS08585 or WP_002515832.1 | -
UDPglucoseNAD+ oxidoreductase | Water + 2 Nicotinamide adenine dinucleotide + UDPglucose <-> 3 proton + 2 Nicotinamide adenine dinucleotide - reduced + UDP-D-glucuronate | cytosol | 1.1.1.22 | HMPREF9601_RS07840 or WP_002515177.1 | -
UDPglucuronate 4-epimerase | UDP-D-glucuronate <-> UDPgalacturonate | cytosol | - | WP_002531393.1 | -
xylose isomerase | aldehydo-D-xylose <-> D-xylulose | cytosol | 5.3.1.5 | HMPREF9601_RS10060 or WP_002530768.1 | -

Genes: WP_002530836.1, HMPREF9601_RS08745, HMPREF9601_RS04745, HMPREF9601_RS04375, WP_002517349.1, WP_011183984.1, WP_002518713.1, WP_002524074.1, WP_002531245.1, WP_002530879.1, HMPREF9601_RS08595, HMPREF9601_RS08590, WP_002515832.1, HMPREF9601_RS08585, 765103.3.2117_38.peg, HMPREF9601_RS00095, WP_002517932.1, HMPREF9601_RS08575, WP_002515754.1, HMPREF9601_RS04275, HMPREF9601_RS07840, WP_002515177.1, WP_002531393.1, HMPREF9601_RS10060, WP_002530768.1